Biosynthesis of secondary metabolites - Flavobacterium bizetiae (part 2 of 2)
KEGG pathway fbi01110
Organism: Flavobacterium bizetiae (Prokaryotes > Bacteria > Bacteroidota > Flavobacterium)
Projected from a reference pathway through KEGG orthologs, so not all of it need apply to this organism.

Further reactions
- Canthaxanthin <=> Phoenicoxanthin. Canthaxanthin + 2 Reduced ferredoxin + H+ + Oxygen <=> Phoenicoxanthin + 2 Oxidized ferredoxin + H2O (R07568, EC 1.14.15.24). Catalysed by beta-carotene 3-hydroxylase: L0669_00375.
- Phoenicoxanthin <=> Astaxanthin. Phoenicoxanthin + 2 Reduced ferredoxin + H+ + Oxygen <=> Astaxanthin + 2 Oxidized ferredoxin + H2O (R07572, EC 1.14.15.24). Catalysed by beta-carotene 3-hydroxylase: L0669_00375.
- L-Arogenate <=> L-Phenylalanine. L-Arogenate <=> L-Phenylalanine + H2O + CO2 (R00691, EC 4.2.1.51). Catalysed by prephenate dehydratase: L0669_02695.
- trans,trans-Farnesyl diphosphate <=> di-trans,poly-cis-Undecaprenyl diphosphate. trans,trans-Farnesyl diphosphate + 8 Isopentenyl diphosphate <=> di-trans,poly-cis-Undecaprenyl diphosphate + 8 Diphosphate (R06447, EC 2.5.1.31). Catalysed by undecaprenyl diphosphate synthase: L0669_08765.
- trans,trans-Farnesyl diphosphate <=> all-trans-Octaprenyl diphosphate. trans,trans-Farnesyl diphosphate + 5 Isopentenyl diphosphate <=> all-trans-Octaprenyl diphosphate + 5 Diphosphate (R09248, EC 2.5.1.90). Catalysed by octaprenyl-diphosphate synthase: L0669_09255.
- Acyl-carrier protein + Malonyl-CoA <=> Malonyl-[acyl-carrier protein]. Malonyl-CoA + Acyl-carrier protein <=> CoA + Malonyl-[acyl-carrier protein] (R01626, EC 2.3.1.39). Catalysed by [acyl-carrier-protein] S-malonyltransferase: fabD (L0669_08980).
- Acetyl-CoA <=> Malonyl-CoA. ATP + Acetyl-CoA + HCO3- <=> ADP + Orthophosphate + Malonyl-CoA (R00742, EC 6.4.1.2). Catalysed by acetyl-CoA carboxylase, biotin carboxylase subunit: accC (L0669_03265); acetyl-CoA carboxylase carboxyl transferase subunit alpha: L0669_00215; acetyl-CoA carboxylase carboxyl transferase subunit beta: accD (L0669_07535); acetyl-CoA carboxylase biotin carboxyl carrier protein: accB (L0669_03270).
- Acetaldehyde <=> Acetate. Acetaldehyde + NAD+ + H2O <=> Acetate + NADH + H+ (R00710, EC 1.2.1.3). Catalysed by aldehyde dehydrogenase (NAD+): L0669_08445, L0669_21380.
- Acetate <=> Acetyl-CoA. ATP + Acetate + CoA <=> AMP + Diphosphate + Acetyl-CoA (R00235, EC 6.2.1.1). Catalysed by acetyl-CoA synthetase: acs (L0669_16550).
- Propanoyl-CoA + Acetyl-CoA <=> 2-Methylacetoacetyl-CoA. Propanoyl-CoA + Acetyl-CoA <=> CoA + 2-Methylacetoacetyl-CoA (R00927, EC 2.3.1.16). Catalysed by acetyl-CoA acyltransferase: L0669_21645.
- cis-beta-D-Glucosyl-2-hydroxycinnamate <=> cis-2-Hydroxycinnamate. cis-beta-D-Glucosyl-2-hydroxycinnamate + H2O <=> cis-2-Hydroxycinnamate + D-Glucose (R04998, EC 3.2.1.21). Catalysed by beta-glucosidase: L0669_03940, L0669_08100, L0669_10625, bglX (L0669_13760), L0669_14385, L0669_19800, bglX (L0669_19805), bglX (L0669_19915), bglX (L0669_23095); beta-glucosidase: L0669_22490.
- Acetaldehyde <=> Acetate. Acetaldehyde + NADP+ + H2O <=> Acetate + NADPH + H+ (R00711, EC 1.2.1.-). Catalysed by aldehyde dehydrogenase: L0669_16130.
- Malonyl-CoA <=> Dodecanoyl-[acyl-carrier protein]. Malonyl-CoA + Acetyl-CoA <=> Dodecanoyl-[acyl-carrier protein] (R11671). Catalysed by 3-oxoacyl-[acyl-carrier protein] reductase: fabG (L0669_05635), L0669_08130, L0669_08135, fabG (L0669_16415); [acyl-carrier-protein] S-malonyltransferase: fabD.
- L-Aspartate <=> Oxaloacetate. L-Aspartate + 2-Oxoglutarate <=> Oxaloacetate + L-Glutamate (R00355, EC 2.6.1.1). Catalysed by aspartate aminotransferase: L0669_09075, L0669_11625.
- Oxaloacetate <=> Phosphoenolpyruvate. ATP + Oxaloacetate <=> ADP + Phosphoenolpyruvate + CO2 (R00341, EC 4.1.1.49). Catalysed by phosphoenolpyruvate carboxykinase (ATP): pckA (L0669_07035).
- Pyruvate <=> Phosphoenolpyruvate. ATP + Pyruvate <=> ADP + Phosphoenolpyruvate (R00200, EC 2.7.1.40). Catalysed by pyruvate kinase: pyk (L0669_05885).
- Pyruvate <=> Acetyl-CoA. Pyruvate + CoA + NAD+ <=> Acetyl-CoA + CO2 + NADH + H+ (R00209, EC 1.2.1.104). Catalysed by pyruvate dehydrogenase E1 component subunit alpha: pdhA (L0669_08025); pyruvate dehydrogenase E1 component subunit beta: L0669_07600; dihydrolipoyl dehydrogenase: lpdA; pyruvate dehydrogenase E2 component (dihydrolipoyllysine-residue acetyltransferase): L0669_08020.
- L-Tyrosine <=> 3-(4-Hydroxyphenyl)pyruvate. L-Tyrosine + 2-Oxoglutarate <=> 3-(4-Hydroxyphenyl)pyruvate + L-Glutamate (R00734, EC 2.6.1.1, 2.6.1.9). Catalysed by aspartate aminotransferase: L0669_09075, L0669_11625; histidinol-phosphate aminotransferase: hisC.
- all-trans-Neurosporene <=> beta-Zeacarotene (R04801, EC 5.5.1.19). Catalysed by lycopene beta-cyclase: L0669_04745.
- Dimethylallyl diphosphate <=> tRNA containing 6-isopentenyladenosine. Dimethylallyl diphosphate + tRNA adenine <=> Diphosphate + tRNA containing 6-isopentenyladenosine (R01122, EC 2.5.1.75). Catalysed by tRNA dimethylallyltransferase: miaA (L0669_14090).
- Menaquinone <=> Menaquinol. Menaquinone + H+ + NADH <=> Menaquinol + NAD+ (R02964, EC 1.6.5.2). Catalysed by NAD(P)H dehydrogenase (quinone): L0669_10115, L0669_20165.
- Phylloquinol <=> Phylloquinone. Phylloquinone + NADH + H+ <=> Phylloquinol + NAD+ (R03816, EC 1.6.5.2). Catalysed by NAD(P)H dehydrogenase (quinone): L0669_10115, L0669_20165.
- L-Valine <=> 3-Methyl-2-oxobutanoic acid. L-Valine + H2O + NAD+ <=> 3-Methyl-2-oxobutanoic acid + Ammonia + NADH + H+ (R01434, EC 1.4.1.9). Catalysed by leucine dehydrogenase: L0669_11305.
- L-Isoleucine <=> (S)-3-Methyl-2-oxopentanoic acid. L-Isoleucine + NAD+ + H2O <=> (S)-3-Methyl-2-oxopentanoic acid + Ammonia + NADH + H+ (R02196, EC 1.4.1.9). Catalysed by leucine dehydrogenase: L0669_11305.
- 2-Oxoglutarate <=> Succinyl-CoA. 2-Oxoglutarate + CoA + NAD+ <=> Succinyl-CoA + CO2 + NADH + H+ (R08549, EC 1.2.1.105). Catalysed by 2-oxoglutarate dehydrogenase E1 component: L0669_06375; dihydrolipoyl dehydrogenase: lpdA; 2-oxoglutarate dehydrogenase E2 component (dihydrolipoamide succinyltransferase): odhB (L0669_06370), L0669_23250.
- L-Glutamate <=> 2-Oxoglutarate. 2 L-Glutamate + NADP+ <=> L-Glutamine + 2-Oxoglutarate + NADPH + H+ (R00114, EC 1.4.1.13). Catalysed by glutamate synthase (NADPH) large chain: gltB (L0669_11075); glutamate synthase (NADPH) small chain: L0669_11070.
- L-Glutamate <=> L-Glutamyl 5-phosphate. ATP + L-Glutamate <=> ADP + L-Glutamyl 5-phosphate (R00239, EC 2.7.2.11). Catalysed by glutamate 5-kinase: proB (L0669_14205).
- N-Acetyl-L-glutamate <=> N-Acetyl-L-glutamate 5-phosphate. ATP + N-Acetyl-L-glutamate <=> ADP + N-Acetyl-L-glutamate 5-phosphate (R02649, EC 2.7.2.8). Catalysed by acetylglutamate kinase: argB (L0669_14215).
- Uroporphyrinogen I <=> Coproporphyrinogen I. Uroporphyrinogen I <=> Coproporphyrinogen I + 4 CO2 (R04972, EC 4.1.1.37). Catalysed by uroporphyrinogen decarboxylase: hemE.
- Protoporphyrin <=> Magnesium protoporphyrin. ATP + Protoporphyrin + Magnesium cation + H2O <=> ADP + Orthophosphate + Magnesium protoporphyrin + 2 H+ (R03877, EC 6.6.1.1). Catalysed by magnesium chelatase subunit I: L0669_19535.
- Heme <=> Heme O. Heme + H2O + trans,trans-Farnesyl diphosphate <=> Heme O + Diphosphate (R07411, EC 2.5.1.141). Catalysed by heme o synthase: cyoE (L0669_08600).
- Heme O <=> Heme A. Heme O + H2O + 2 Acceptor <=> Heme A + 2 Reduced acceptor (R07412, EC 1.17.99.9). Catalysed by heme a synthase: L0669_22790.
- 3-Phospho-D-glycerate <=> 3-Phospho-D-glyceroyl phosphate. ATP + 3-Phospho-D-glycerate <=> ADP + 3-Phospho-D-glyceroyl phosphate (R01512, EC 2.7.2.3). Catalysed by phosphoglycerate kinase: L0669_04995.
- 3-Phospho-D-glycerate <=> 3-Phosphonooxypyruvate. 3-Phospho-D-glycerate + NAD+ <=> 3-Phosphonooxypyruvate + NADH + H+ (R01513, EC 1.1.1.95). Catalysed by D-3-phosphoglycerate dehydrogenase / 2-oxoglutarate reductase: L0669_04340, L0669_12630.
- L-Serine <=> Pyruvate. L-Serine <=> Pyruvate + Ammonia (R00220, EC 4.3.1.17, 4.3.1.19). Catalysed by L-serine dehydratase: L0669_21355; threonine dehydratase: ilvA (L0669_10005).
- L-Serine <=> O-Phospho-L-serine. O-Phospho-L-serine + H2O <=> L-Serine + Orthophosphate (R00582, EC 3.1.3.3). Catalysed by phosphoserine phosphatase: serB (L0669_08865).
- O-Phospho-L-serine <=> 3-Phosphonooxypyruvate. O-Phospho-L-serine + 2-Oxoglutarate <=> 3-Phosphonooxypyruvate + L-Glutamate (R04173, EC 2.6.1.52). Catalysed by phosphoserine aminotransferase: serC (L0669_12635).
- L-Serine <=> L-Cysteine. L-Serine + Hydrogen sulfide <=> L-Cysteine + H2O (R00891, EC 4.2.1.22). Catalysed by cystathionine beta-synthase: L0669_10135, L0669_13240.
- L-Serine <=> L-Cystathionine. L-Serine + L-Homocysteine <=> L-Cystathionine + H2O (R01290, EC 4.2.1.22). Catalysed by cystathionine beta-synthase: L0669_10135, L0669_13240.
- L-Cystathionine <=> L-Homocysteine. L-Cystathionine + H2O <=> L-Homocysteine + Ammonia + Pyruvate (R01286, EC 4.4.1.13). Catalysed by cysteine-S-conjugate beta-lyase: L0669_03595.
- L-Homocysteine <=> L-Methionine. 5-Methyltetrahydrofolate + L-Homocysteine <=> Tetrahydrofolate + L-Methionine (R00946, EC 2.1.1.13). Catalysed by 5-methyltetrahydrofolate--homocysteine methyltransferase: metH (L0669_07795).
- 2-(2'-Methylthio)ethylmalic acid <=> 3-(2'-Methylthio)ethylmalic acid (R08620, EC 4.2.1.170). Catalysed by 3-isopropylmalate/(R)-2-methylmalate dehydratase large subunit: leuC.
- 2-Oxo-5-methylthiopentanoic acid <=> Homomethionine. 2-Oxo-5-methylthiopentanoic acid + L-Amino acid <=> Homomethionine + 2-Oxo acid (R08622, EC 2.6.1.-). Catalysed by branched-chain amino acid aminotransferase: L0669_00810, L0669_21730.
- L-Homocysteine <=> L-Methionine. 5-Methyltetrahydropteroyltri-L-glutamate + L-Homocysteine <=> Tetrahydropteroyltri-L-glutamate + L-Methionine (R04405, EC 2.1.1.14). Catalysed by 5-methyltetrahydropteroyltriglutamate--homocysteine methyltransferase: L0669_16050.
- 2-Phospho-D-glycerate <=> Phosphoenolpyruvate. 2-Phospho-D-glycerate <=> Phosphoenolpyruvate + H2O (R00658, EC 4.2.1.11). Catalysed by enolase 1/2/3: eno (L0669_01850).
- 2-Phospho-D-glycerate <=> 3-Phospho-D-glycerate (R01518, EC 5.4.2.12). Catalysed by 2,3-bisphosphoglycerate-independent phosphoglycerate mutase: gpmI (L0669_09155).
- Ammonia <=> L-Glutamine. L-Glutamine + H2O <=> L-Glutamate + Ammonia (R00256, EC 6.3.5.5). Catalysed by carbamoyl-phosphate synthase large subunit: carB; carbamoyl-phosphate synthase small subunit: carA.
- L-Proline <=> (S)-1-Pyrroline-5-carboxylate. L-Proline + NAD+ <=> (S)-1-Pyrroline-5-carboxylate + NADH + H+ (R01248, EC 1.5.1.2). Catalysed by pyrroline-5-carboxylate reductase: proC (L0669_04365).
- L-Proline <=> (S)-1-Pyrroline-5-carboxylate. L-Proline + NADP+ <=> (S)-1-Pyrroline-5-carboxylate + NADPH + H+ (R01251, EC 1.5.1.2). Catalysed by pyrroline-5-carboxylate reductase: proC.
- L-Proline <=> (S)-1-Pyrroline-5-carboxylate. L-Proline + Quinone <=> (S)-1-Pyrroline-5-carboxylate + Hydroquinone (R01253, EC 1.5.5.2). Catalysed by proline dehydrogenase: L0669_15345, L0669_16860.
- ATP + Glycerol <=> ADP + sn-Glycerol 3-phosphate (R00847, EC 2.7.1.30). Catalysed by glycerol kinase: glpK (L0669_22675).
- Links D-Glyceraldehyde and D-Glycerate. D-Glyceraldehyde + NAD+ + H2O <=> D-Glycerate + NADH + H+ (R01752, EC 1.2.1.3). Catalysed by aldehyde dehydrogenase (NAD+): L0669_08445, L0669_21380.
- CDP-diacylglycerol <=> Phosphatidylserine. CDP-diacylglycerol + L-Serine <=> CMP + Phosphatidylserine (R01800, EC 2.7.8.8). Catalysed by CDP-diacylglycerol---serine O-phosphatidyltransferase: L0669_01465.
- Phosphatidylserine <=> Phosphatidylethanolamine. Phosphatidylserine <=> Phosphatidylethanolamine + CO2 (R02055, EC 4.1.1.65). Catalysed by phosphatidylserine decarboxylase: L0669_13505.
- Phosphatidate <=> CDP-diacylglycerol. CTP + Phosphatidate <=> Diphosphate + CDP-diacylglycerol (R01799, EC 2.7.7.41). Catalysed by phosphatidate cytidylyltransferase: L0669_13510.
- Phosphatidate <=> 1-Acyl-sn-glycerol 3-phosphate. Phosphatidate + CoA <=> 1-Acyl-sn-glycerol 3-phosphate + Acyl-CoA (R02241, EC 2.3.1.51). Catalysed by 1-acyl-sn-glycerol-3-phosphate acyltransferase: L0669_04960, L0669_05055.
- 1,2-Diacyl-sn-glycerol <=> Phosphatidate. ATP + 1,2-Diacyl-sn-glycerol <=> ADP + Phosphatidate (R02240, EC 2.7.1.107). Catalysed by diacylglycerol kinase (ATP): L0669_10745.
- Phosphatidylcholine <=> (9Z,12Z,15Z)-Octadecatrienoic acid. Phosphatidylcholine + H2O <=> 1-Acyl-sn-glycero-3-phosphocholine + (9Z,12Z,15Z)-Octadecatrienoic acid (R07859, EC 3.1.1.4). Catalysed by phospholipase A1/A2: L0669_20605.
- Phosphatidylcholine <=> (9Z,12Z,15Z)-Octadecatrienoic acid. Phosphatidylcholine + H2O <=> 2-Acyl-sn-glycero-3-phosphocholine + (9Z,12Z,15Z)-Octadecatrienoic acid (R07860, EC 3.1.1.32). Catalysed by phospholipase A1/A2: L0669_20605.
- ADP <=> ATP. ATP + NDP <=> ADP + Nucleoside triphosphate (R00331, EC 2.7.4.6). Catalysed by nucleoside-diphosphate kinase: L0669_23180.
- L-Ornithine <=> L-Glutamate 5-semialdehyde. L-Ornithine + 2-Oxoglutarate <=> L-Glutamate 5-semialdehyde + L-Glutamate (R00667, EC 2.6.1.13). Catalysed by ornithine--oxo-acid transaminase: rocD (L0669_21070).
- L-Glutamate 5-semialdehyde <=> L-Glutamyl 5-phosphate. L-Glutamate 5-semialdehyde + Orthophosphate + NADP+ <=> L-Glutamyl 5-phosphate + NADPH + H+ (R03313, EC 1.2.1.41). Catalysed by glutamate-5-semialdehyde dehydrogenase: L0669_14200.
- N-Acetyl-L-glutamate 5-semialdehyde <=> N-Acetyl-L-glutamate 5-phosphate. N-Acetyl-L-glutamate 5-semialdehyde + Orthophosphate + NADP+ <=> N-Acetyl-L-glutamate 5-phosphate + NADPH + H+ (R03443, EC 1.2.1.38). Catalysed by N-acetyl-gamma-glutamyl-phosphate reductase: argC (L0669_14190).
- S-Adenosylmethioninamine + Putrescine <=> Spermidine. S-Adenosylmethioninamine + Putrescine <=> 5'-Methylthioadenosine + Spermidine (R01920, EC 2.5.1.16). Catalysed by spermidine synthase: L0669_06560.
- sn-Glycerol 3-phosphate <=> Glycerone phosphate. sn-Glycerol 3-phosphate + NAD+ <=> Glycerone phosphate + NADH + H+ (R00842, EC 1.1.1.94). Catalysed by glycerol-3-phosphate dehydrogenase (NAD(P)+): L0669_03870.
- sn-Glycerol 3-phosphate <=> Glycerone phosphate. sn-Glycerol 3-phosphate + NADP+ <=> Glycerone phosphate + NADPH + H+ (R00844, EC 1.1.1.94). Catalysed by glycerol-3-phosphate dehydrogenase (NAD(P)+): L0669_03870.
- sn-Glycerol 3-phosphate <=> Glycerone phosphate. sn-Glycerol 3-phosphate + FAD <=> Glycerone phosphate + FADH2 (R00848, EC 1.1.5.3). Catalysed by glycerol-3-phosphate dehydrogenase: L0669_22670.
- D-Ribulose 5-phosphate <=> D-Xylulose 5-phosphate (R01529, EC 5.1.3.1). Catalysed by ribulose-phosphate 3-epimerase: rpe (L0669_07395).
- 2-Polyprenyl-6-methoxy-1,4-benzoquinone <=> 2-Polyprenyl-3-methyl-6-methoxy-1,4-benzoquinone. 2-Polyprenyl-6-methoxy-1,4-benzoquinone + S-Adenosyl-L-methionine <=> 2-Polyprenyl-3-methyl-6-methoxy-1,4-benzoquinone + S-Adenosyl-L-homocysteine (R08774). Catalysed by demethylmenaquinone methyltransferase / 2-methoxy-6-polyprenyl-1,4-benzoquinol methylase: ubiE.
- D-Fructose 6-phosphate <=> D-Fructose 1,6-bisphosphate. ATP + D-Fructose 6-phosphate <=> ADP + D-Fructose 1,6-bisphosphate (R00756, EC 2.7.1.11). Catalysed by 6-phosphofructokinase 1: pfkA (L0669_20490).
- D-Fructose 1,6-bisphosphate <=> Glycerone phosphate + D-Glyceraldehyde 3-phosphate (R01068, EC 4.1.2.13). Catalysed by fructose-bisphosphate aldolase, class I: L0669_04875; fructose-bisphosphate aldolase, class II: fbaA (L0669_07540).
- D-Glyceraldehyde 3-phosphate <=> Glycerone phosphate (R01015, EC 5.3.1.1). Catalysed by triosephosphate isomerase (TIM): tpiA (L0669_13845).
- D-Glyceraldehyde 3-phosphate <=> 3-Phospho-D-glyceroyl phosphate. D-Glyceraldehyde 3-phosphate + Orthophosphate + NAD+ <=> 3-Phospho-D-glyceroyl phosphate + NADH + H+ (R01061, EC 1.2.1.12). Catalysed by glyceraldehyde 3-phosphate dehydrogenase (phosphorylating): L0669_00080, gap (L0669_01190), gap (L0669_20485).
- D-Glyceraldehyde 3-phosphate + D-Fructose 6-phosphate <=> D-Erythrose 4-phosphate + D-Xylulose 5-phosphate. D-Fructose 6-phosphate + D-Glyceraldehyde 3-phosphate <=> D-Erythrose 4-phosphate + D-Xylulose 5-phosphate (R01067, EC 2.2.1.1). Catalysed by transketolase: L0669_00245, L0669_00250, L0669_05715.
- D-Glyceraldehyde 3-phosphate + Sedoheptulose 7-phosphate <=> D-Xylulose 5-phosphate + D-Ribose 5-phosphate. Sedoheptulose 7-phosphate + D-Glyceraldehyde 3-phosphate <=> D-Ribose 5-phosphate + D-Xylulose 5-phosphate (R01641, EC 2.2.1.1). Catalysed by transketolase: L0669_00245, L0669_00250, L0669_05715.
- D-Ribose 5-phosphate <=> 5-Phospho-alpha-D-ribose 1-diphosphate. ATP + D-Ribose 5-phosphate <=> AMP + 5-Phospho-alpha-D-ribose 1-diphosphate (R01049, EC 2.7.6.1). Catalysed by ribose-phosphate pyrophosphokinase: prs (L0669_03835), L0669_05805.
- D-Ribose 5-phosphate <=> D-Ribulose 5-phosphate (R01056, EC 5.3.1.6). Catalysed by ribose 5-phosphate isomerase B: rpiB (L0669_05200).
- D-Glyceraldehyde 3-phosphate + Sedoheptulose 7-phosphate <=> D-Erythrose 4-phosphate + D-Fructose 6-phosphate. Sedoheptulose 7-phosphate + D-Glyceraldehyde 3-phosphate <=> D-Erythrose 4-phosphate + D-Fructose 6-phosphate (R08575, EC 2.2.1.2). Catalysed by transaldolase: fsa (L0669_05720), fsa (L0669_10560), fsa (L0669_20355).
- D-Fructose 6-phosphate <=> D-Fructose 1,6-bisphosphate. D-Fructose 1,6-bisphosphate + H2O <=> D-Fructose 6-phosphate + Orthophosphate (R00762, EC 3.1.3.11). Catalysed by fructose-1,6-bisphosphatase I: fbp (L0669_02785).
- 2-Oxoadipate <=> Glutaryl-CoA. 2-Oxoadipate + CoA + NAD+ <=> Glutaryl-CoA + CO2 + NADH + H+ (R01933, EC 1.2.1.-). Catalysed by dihydrolipoyl dehydrogenase: lpdA; 2-oxoglutarate dehydrogenase E2 component (dihydrolipoamide succinyltransferase): odhB, L0669_23250.
- Glutaryl-CoA <=> Crotonoyl-CoA. Glutaryl-CoA + Electron-transferring flavoprotein <=> Crotonoyl-CoA + Reduced electron-transferring flavoprotein + CO2 (R02488, EC 1.3.8.6). Catalysed by glutaryl-CoA dehydrogenase: L0669_06585.
- Indole <=> L-Tryptophan. L-Serine + Indole <=> L-Tryptophan + H2O (R00674, EC 4.2.1.20). Catalysed by tryptophan synthase alpha chain: trpA; tryptophan synthase beta chain: trpB.
- S-Adenosyl-L-methionine <=> S-Adenosylmethioninamine. S-Adenosyl-L-methionine + H+ <=> S-Adenosylmethioninamine + CO2 (R00178, EC 4.1.1.50). Catalysed by S-adenosylmethionine decarboxylase: L0669_06545.
- L-Arginine <=> Agmatine. L-Arginine <=> Agmatine + CO2 (R00566, EC 4.1.1.19). Catalysed by arginine decarboxylase: L0669_16875.
- Agmatine <=> N-Carbamoylputrescine. Agmatine + H2O <=> N-Carbamoylputrescine + Ammonia (R01416, EC 3.5.3.12). Catalysed by agmatine deiminase: L0669_11200, L0669_14285.
- Prephenate <=> 3-(4-Hydroxyphenyl)pyruvate. Prephenate + NAD+ <=> 3-(4-Hydroxyphenyl)pyruvate + CO2 + NADH + H+ (R01728, EC 1.3.1.12). Catalysed by prephenate dehydrogenase: L0669_02685.
- Isocitrate <=> Oxalosuccinate. Isocitrate + NADP+ <=> Oxalosuccinate + NADPH + H+ (R01899, EC 1.1.1.42). Catalysed by isocitrate dehydrogenase: L0669_11185.
- Oxalosuccinate <=> 2-Oxoglutarate. Oxalosuccinate <=> 2-Oxoglutarate + CO2 (R00268, EC 1.1.1.42). Catalysed by isocitrate dehydrogenase: L0669_11185.
- (S)-Malate <=> Oxaloacetate. (S)-Malate + Quinone <=> Oxaloacetate + Hydroquinone (R00361, EC 1.1.5.4). Catalysed by malate dehydrogenase (quinone): L0669_13090.
- (S)-Malate <=> Fumarate. (S)-Malate <=> Fumarate + H2O (R01082, EC 4.2.1.2). Catalysed by fumarate hydratase, class I: L0669_04635; fumarate hydratase, class II: fumC (L0669_21815).
- D-Glucose 1-phosphate <=> alpha-D-Glucose 6-phosphate (R00959, EC 5.4.2.2). Catalysed by phosphoglucomutase: L0669_00655.
- alpha-D-Glucose 6-phosphate <=> beta-D-Glucose 6-phosphate (R02739, EC 5.3.1.9). Catalysed by glucose-6-phosphate isomerase: pgi (L0669_03725).
- beta-D-Glucose 6-phosphate <=> D-Glucono-1,5-lactone 6-phosphate. beta-D-Glucose 6-phosphate + NADP+ <=> D-Glucono-1,5-lactone 6-phosphate + NADPH + H+ (R02736, EC 1.1.1.363, 1.1.1.49). Catalysed by glucose-6-phosphate 1-dehydrogenase: zwf (L0669_10830).
- D-Glucono-1,5-lactone 6-phosphate <=> 6-Phospho-D-gluconate. D-Glucono-1,5-lactone 6-phosphate + H2O <=> 6-Phospho-D-gluconate (R02035, EC 3.1.1.31). Catalysed by 6-phosphogluconolactonase: pgl (L0669_10825); 6-phosphogluconolactonase: L0669_12535, L0669_21285.
- 6-Phospho-D-gluconate <=> D-Ribulose 5-phosphate. 6-Phospho-D-gluconate + NADP+ <=> D-Ribulose 5-phosphate + CO2 + NADPH + H+ (R01528, EC 1.1.1.44). Catalysed by 6-phosphogluconate dehydrogenase: gndA (L0669_10835).
- 6-Phospho-D-gluconate <=> D-Ribulose 5-phosphate. 6-Phospho-D-gluconate + NAD+ <=> D-Ribulose 5-phosphate + CO2 + NADH + H+ (R10221, EC 1.1.1.343). Catalysed by 6-phosphogluconate dehydrogenase: gndA.
- beta-D-Glucose 6-phosphate <=> D-Glucono-1,5-lactone 6-phosphate. beta-D-Glucose 6-phosphate + NAD+ <=> D-Glucono-1,5-lactone 6-phosphate + NADH + H+ (R10907, EC 1.1.1.363). Catalysed by glucose-6-phosphate 1-dehydrogenase: zwf.
- alpha-D-Glucose 6-phosphate <=> beta-D-Fructose 6-phosphate (R02740, EC 5.3.1.9). Catalysed by glucose-6-phosphate isomerase: pgi.
- alpha-D-Glucose 6-phosphate <=> D-Fructose 6-phosphate (R13199, EC 5.3.1.9). Catalysed by glucose-6-phosphate isomerase: pgi.
- D-Glucose 1-phosphate <=> D-Glucose 6-phosphate (R08639, EC 5.4.2.2). Catalysed by phosphoglucomutase: L0669_00655.
- D-Glucose 6-phosphate <=> D-Glucose. ATP + D-Glucose <=> ADP + D-Glucose 6-phosphate (R00299, EC 2.7.1.2). Catalysed by glucokinase: L0669_15790.
- D-Glucose 6-phosphate <=> D-Fructose 6-phosphate (R00771, EC 5.3.1.9). Catalysed by glucose-6-phosphate isomerase: pgi.
- Starch <=> Maltose + Dextrin. Starch <=> Dextrin + Maltose (R02112, EC 3.2.1.1). Catalysed by alpha-amylase: L0669_07195, L0669_10265.
- Maltodextrin <=> Maltose. Maltodextrin + H2O <=> Maltose (R11262, EC 3.2.1.1). Catalysed by alpha-amylase: L0669_07195, L0669_10265.
- alpha,alpha-Trehalose <=> D-Glucose. alpha,alpha-Trehalose + H2O <=> 2 D-Glucose (R00010, EC 3.2.1.28). Catalysed by alpha,alpha-trehalase: L0669_06410.
- Succinate <=> Succinyl-CoA. ATP + Succinate + CoA <=> ADP + Orthophosphate + Succinyl-CoA (R00405, EC 6.2.1.5). Catalysed by succinyl-CoA synthetase alpha subunit: sucD (L0669_16370); succinyl-CoA synthetase beta subunit: sucC (L0669_11080).
- Succinate <=> Fumarate. Quinone + Succinate <=> Hydroquinone + Fumarate (R02164, EC 1.3.5.1). Catalysed by succinate dehydrogenase flavoprotein subunit: L0669_03390, L0669_14805; succinate dehydrogenase iron-sulfur subunit: L0669_03385, L0669_14800; succinate dehydrogenase cytochrome b subunit: L0669_03395.
- L-Threonine <=> Glycine. L-Threonine <=> Glycine + Acetaldehyde (R00751, EC 4.1.2.48). Catalysed by threonine aldolase: L0669_13220.
- L-Threonine <=> 2-Oxobutanoate. L-Threonine <=> 2-Oxobutanoate + Ammonia (R00996, EC 4.3.1.19). Catalysed by threonine dehydratase: ilvA.
- Links Echinenone and 3'-Hydroxyechinenone. Echinenone + 2 Reduced ferredoxin + H+ + Oxygen <=> 3'-Hydroxyechinenone + 2 Oxidized ferredoxin + H2O (R07561, EC 1.14.15.24). Catalysed by beta-carotene 3-hydroxylase: L0669_00375.
- Links 3'-Hydroxyechinenone and Adonixanthin. 3'-Hydroxyechinenone + 2 Reduced ferredoxin + H+ + Oxygen <=> Adonixanthin + 2 Oxidized ferredoxin + H2O (R07569, EC 1.14.15.24). Catalysed by beta-carotene 3-hydroxylase: L0669_00375.
- Echinenone <=> 3-Hydroxyechinenone. Echinenone + 2 Reduced ferredoxin + H+ + Oxygen <=> 3-Hydroxyechinenone + 2 Oxidized ferredoxin + H2O (R07562, EC 1.14.15.24). Catalysed by beta-carotene 3-hydroxylase: L0669_00375.
- 3-Hydroxyechinenone <=> Adonixanthin. 3-Hydroxyechinenone + 2 Reduced ferredoxin + H+ + Oxygen <=> Adonixanthin + 2 Oxidized ferredoxin + H2O (R07570, EC 1.14.15.24). Catalysed by beta-carotene 3-hydroxylase: L0669_00375.
- Penicillin <=> 6-Aminopenicillanate. Penicillin + H2O <=> Carboxylate + 6-Aminopenicillanate (R02170, EC 3.5.1.11). Catalysed by penicillin G amidase: L0669_02610.
- Penicillin <=> Penicilloic acid. Penicillin + H2O <=> Penicilloic acid (R06363, EC 3.5.2.6). Catalysed by beta-lactamase class A: bla (L0669_04680).
- Fe-coproporphyrin III <=> Coproporphyrin III. Fe-coproporphyrin III + 2 H+ <=> Coproporphyrin III + Fe2+ (R11329, EC 4.99.1.9). Catalysed by protoporphyrin/coproporphyrin ferrochelatase: hemH.
- Aminofructose 6-phosphate <=> Iminoerythrose 4-phosphate. Aminofructose 6-phosphate + D-Ribose 5-phosphate <=> Iminoerythrose 4-phosphate + Sedoheptulose 7-phosphate (R06590, EC 2.2.1.1). Catalysed by transketolase: L0669_00245, L0669_00250, L0669_05715.
- AMP <=> ADP. ATP + AMP <=> 2 ADP (R00127, EC 2.7.4.3). Catalysed by adenylate kinase: L0669_02125, L0669_15630.
- IMP <=> 1-(5'-Phosphoribosyl)-5-formamido-4-imidazolecarboxamide. IMP + H2O <=> 1-(5'-Phosphoribosyl)-5-formamido-4-imidazolecarboxamide (R01127, EC 3.5.4.10). Catalysed by phosphoribosylaminoimidazolecarboxamide formyltransferase / IMP cyclohydrolase: purH (L0669_07515).
- IMP <=> Xanthosine 5'-phosphate. IMP + NAD+ + H2O <=> Xanthosine 5'-phosphate + NADH + H+ (R01130, EC 1.1.1.205). Catalysed by IMP dehydrogenase: guaB (L0669_11370).
- Xanthosine 5'-phosphate <=> Xanthine. Xanthosine 5'-phosphate + Diphosphate <=> Xanthine + 5-Phospho-alpha-D-ribose 1-diphosphate (R02142, EC 2.4.2.8). Catalysed by hypoxanthine phosphoribosyltransferase: hpt (L0669_02130).
- Xanthosine 5'-phosphate <=> Xanthosine. Xanthosine 5'-phosphate + H2O <=> Xanthosine + Orthophosphate (R02719, EC 3.1.3.5). Catalysed by 5'-nucleotidase: L0669_13995; 5'/3'-nucleotidase: surE (L0669_07370).
- L-Asparagine <=> L-Aspartate. L-Asparagine + H2O <=> L-Aspartate + Ammonia (R00485, EC 3.5.1.1). Catalysed by L-asparaginase: L0669_06495, L0669_19830, L0669_22530.
- Sulfate <=> Adenylyl sulfate. ATP + Sulfate <=> Diphosphate + Adenylyl sulfate (R00529, EC 2.7.7.4). Catalysed by sulfate adenylyltransferase subunit 1: L0669_07760; sulfate adenylyltransferase subunit 2: L0669_07755.
- L-Asparagine <=> L-Aspartate. ATP + L-Aspartate + L-Glutamine + H2O <=> AMP + Diphosphate + L-Asparagine + L-Glutamate (R00578, EC 6.3.5.4). Catalysed by asparagine synthase (glutamine-hydrolysing): asnB (L0669_11570), asnB (L0669_11575).
- N-Acetylornithine <=> L-Ornithine. N-Acetylornithine + H2O <=> Acetate + L-Ornithine (R00669, EC 3.5.1.16). Catalysed by acetylornithine deacetylase: L0669_14220.
- Ethanol <=> Acetaldehyde. Ethanol + NADP+ <=> Acetaldehyde + NADPH + H+ (R00746, EC 1.1.1.2). Catalysed by alcohol dehydrogenase (NADP+): L0669_07525, L0669_14480.
- Ethanol <=> Acetaldehyde. Ethanol + NAD+ <=> Acetaldehyde + NADH + H+ (R00754, EC 1.1.1.1). Catalysed by acetaldehyde dehydrogenase / alcohol dehydrogenase: adhE (L0669_13225); alcohol dehydrogenase, propanol-preferring: adhP (L0669_16135).
- 5-Phosphoribosylamine <=> 5-Phospho-alpha-D-ribose 1-diphosphate. 5-Phosphoribosylamine + Diphosphate + L-Glutamate <=> L-Glutamine + 5-Phospho-alpha-D-ribose 1-diphosphate + H2O (R01072, EC 2.4.2.14). Catalysed by amidophosphoribosyltransferase: L0669_05825.
- L-Leucine <=> 4-Methyl-2-oxopentanoate. L-Leucine + H2O + NAD+ <=> 4-Methyl-2-oxopentanoate + Ammonia + NADH + H+ (R01088, EC 1.4.1.9). Catalysed by leucine dehydrogenase: L0669_11305.
- L-Leucine <=> 4-Methyl-2-oxopentanoate. L-Leucine + 2-Oxoglutarate <=> 4-Methyl-2-oxopentanoate + L-Glutamate (R01090, EC 2.6.1.42). Catalysed by branched-chain amino acid aminotransferase: L0669_00810, L0669_21730.
- Butanoyl-CoA <=> Crotonoyl-CoA. Butanoyl-CoA + NAD+ <=> Crotonoyl-CoA + NADH + H+ (R01171, EC 1.3.1.44). Catalysed by enoyl-[acyl-carrier protein] reductase / trans-2-enoyl-CoA reductase (NAD+): L0669_14040.
- Butanoyl-CoA <=> Crotonoyl-CoA. Butanoyl-CoA + FAD <=> FADH2 + Crotonoyl-CoA (R01175, EC 1.3.3.6). Catalysed by acyl-CoA oxidase: L0669_14370.
- alpha-D-Glucose <=> beta-D-Glucose (R01602, EC 5.1.3.3). Catalysed by aldose 1-epimerase: L0669_05705, L0669_05785, L0669_14775, L0669_15680, L0669_15825.
- beta-D-Glucose <=> beta-D-Glucose 6-phosphate. ATP + beta-D-Glucose <=> ADP + beta-D-Glucose 6-phosphate (R01600, EC 2.7.1.2). Catalysed by glucokinase: L0669_15790.
- alpha-D-Glucose <=> alpha-D-Glucose 6-phosphate. ATP + alpha-D-Glucose <=> ADP + alpha-D-Glucose 6-phosphate (R01786, EC 2.7.1.2). Catalysed by glucokinase: L0669_15790.
- N-Acetylornithine <=> N-Acetyl-L-glutamate 5-semialdehyde. N-Acetylornithine + 2-Oxoglutarate <=> N-Acetyl-L-glutamate 5-semialdehyde + L-Glutamate (R02283, EC 2.6.1.11). Catalysed by acetylornithine/N-succinyldiaminopimelate aminotransferase: L0669_13480, L0669_14195.
- Bilirubin beta-diglucuronide <=> D-Urobilinogen. Bilirubin beta-diglucuronide + 2 H2O + 3 Reduced acceptor <=> D-Urobilinogen + 2 D-Glucuronate + 3 Acceptor (R04979, EC 3.2.1.31). Catalysed by beta-glucuronidase: L0669_18660, L0669_21870.
- Prunasin <=> Mandelonitrile. Prunasin + H2O <=> Mandelonitrile + D-Glucose (R02558, EC 3.2.1.21). Catalysed by beta-glucosidase: L0669_03940, L0669_08100, L0669_10625, bglX, L0669_14385, L0669_19800; beta-glucosidase: L0669_22490.
- Prunasin <=> Amygdalin. Prunasin + D-Glucose <=> Amygdalin + H2O (R02985, EC 3.2.1.21). Catalysed by beta-glucosidase: L0669_03940, L0669_08100, L0669_10625, bglX, L0669_14385, L0669_19800; beta-glucosidase: L0669_22490.
- (S)-3-Hydroxybutanoyl-CoA <=> Crotonoyl-CoA. (S)-3-Hydroxybutanoyl-CoA <=> Crotonoyl-CoA + H2O (R03026, EC 4.2.1.150). Catalysed by short-chain-enoyl-CoA hydratase: L0669_04795.
- 5-Phosphoribosylamine <=> 5'-Phosphoribosylglycinamide. ATP + 5-Phosphoribosylamine + Glycine <=> ADP + Orthophosphate + 5'-Phosphoribosylglycinamide (R04144, EC 6.3.4.13). Catalysed by phosphoribosylamine---glycine ligase: purD (L0669_05310).
- 5'-Phosphoribosylglycinamide <=> 5'-Phosphoribosyl-N-formylglycinamide. 10-Formyltetrahydrofolate + 5'-Phosphoribosylglycinamide <=> Tetrahydrofolate + 5'-Phosphoribosyl-N-formylglycinamide (R04325, EC 2.1.2.2). Catalysed by phosphoribosylglycinamide formyltransferase 1: purN (L0669_05860).
- 5'-Phosphoribosyl-N-formylglycinamide <=> 2-(Formamido)-N1-(5'-phosphoribosyl)acetamidine. ATP + 5'-Phosphoribosyl-N-formylglycinamide + L-Glutamine + H2O <=> ADP + Orthophosphate + 2-(Formamido)-N1-(5'-phosphoribosyl)acetamidine + L-Glutamate (R04463, EC 6.3.5.3). Catalysed by phosphoribosylformylglycinamidine synthase: purL (L0669_21445).
- 2-(Formamido)-N1-(5'-phosphoribosyl)acetamidine <=> Aminoimidazole ribotide. ATP + 2-(Formamido)-N1-(5'-phosphoribosyl)acetamidine <=> ADP + Orthophosphate + Aminoimidazole ribotide (R04208, EC 6.3.3.1). Catalysed by phosphoribosylformylglycinamidine cyclo-ligase: L0669_12005.
- Aminoimidazole ribotide <=> 5-Carboxyamino-1-(5-phospho-D-ribosyl)imidazole. ATP + Aminoimidazole ribotide + HCO3- <=> ADP + Orthophosphate + 5-Carboxyamino-1-(5-phospho-D-ribosyl)imidazole (R07404, EC 6.3.4.18). Catalysed by 5-(carboxyamino)imidazole ribonucleotide synthase: L0669_02150.
- 5-Carboxyamino-1-(5-phospho-D-ribosyl)imidazole <=> 1-(5-Phospho-D-ribosyl)-5-amino-4-imidazolecarboxylate (R07405, EC 5.4.99.18). Catalysed by 5-(carboxyamino)imidazole ribonucleotide mutase: purE (L0669_02155).
- 1-(5-Phospho-D-ribosyl)-5-amino-4-imidazolecarboxylate <=> 1-(5'-Phosphoribosyl)-5-amino-4-(N-succinocarboxamide)-imidazole. ATP + 1-(5-Phospho-D-ribosyl)-5-amino-4-imidazolecarboxylate + L-Aspartate <=> ADP + Orthophosphate + 1-(5'-Phosphoribosyl)-5-amino-4-(N-succinocarboxamide)-imidazole (R04591, EC 6.3.2.6). Catalysed by phosphoribosylaminoimidazole-succinocarboxamide synthase: L0669_17515.
- 1-(5'-Phosphoribosyl)-5-amino-4-(N-succinocarboxamide)-imidazole <=> 1-(5'-Phosphoribosyl)-5-amino-4-imidazolecarboxamide. 1-(5'-Phosphoribosyl)-5-amino-4-(N-succinocarboxamide)-imidazole <=> Fumarate + 1-(5'-Phosphoribosyl)-5-amino-4-imidazolecarboxamide (R04559, EC 4.3.2.2). Catalysed by adenylosuccinate lyase: purB (L0669_23415).
- 1-(5'-Phosphoribosyl)-5-amino-4-imidazolecarboxamide <=> 1-(5'-Phosphoribosyl)-5-formamido-4-imidazolecarboxamide. 10-Formyltetrahydrofolate + 1-(5'-Phosphoribosyl)-5-amino-4-imidazolecarboxamide <=> Tetrahydrofolate + 1-(5'-Phosphoribosyl)-5-formamido-4-imidazolecarboxamide (R04560, EC 2.1.2.3). Catalysed by phosphoribosylaminoimidazolecarboxamide formyltransferase / IMP cyclohydrolase: purH.
- 5'-Phosphoribosylglycinamide <=> 5'-Phosphoribosyl-N-formylglycinamide. Formate + ATP + 5'-Phosphoribosylglycinamide <=> ADP + Orthophosphate + 5'-Phosphoribosyl-N-formylglycinamide (R06974, EC 6.3.1.21). Catalysed by phosphoribosylglycinamide formyltransferase 2: purT (L0669_09040).
- 2-Octaprenyl-6-methoxy-1,4-benzoquinone <=> 2-Octaprenyl-3-methyl-6-methoxy-1,4-benzoquinone. 2-Octaprenyl-6-methoxy-1,4-benzoquinone + S-Adenosyl-L-methionine <=> 2-Octaprenyl-3-methyl-6-methoxy-1,4-benzoquinone + S-Adenosyl-L-homocysteine (R04990). Catalysed by demethylmenaquinone methyltransferase / 2-methoxy-6-polyprenyl-1,4-benzoquinol methylase: ubiE.
- D-Fructose <=> D-Fructose 6-phosphate. ATP + D-Fructose <=> ADP + D-Fructose 6-phosphate (R00760, EC 2.7.1.4). Catalysed by fructokinase: L0669_18795.
- UDP-glucose <=> Sucrose 6'-phosphate. UDP-glucose + D-Fructose 6-phosphate <=> UDP + Sucrose 6'-phosphate (R00766, EC 2.4.1.14). Catalysed by sucrose-phosphate synthase: L0669_15195.
- Sucrose <=> D-Fructose. Sucrose + H2O <=> D-Fructose + D-Glucose (R00801, EC 3.2.1.20). Catalysed by alpha-glucosidase: L0669_03950, L0669_14780, L0669_17380, L0669_17695, L0669_19470.
- (S)-3-Methyl-2-oxopentanoic acid + Enzyme N6-(lipoyl)lysine <=> [Dihydrolipoyllysine-residue (2-methylpropanoyl)transferase] S-(2-methylbutanoyl)dihydrolipoyllysine + CO2 (R04225, EC 1.2.4.4). Catalysed by 2-oxoisovalerate dehydrogenase E1 component: L0669_16645.
- Enzyme N6-(dihydrolipoyl)lysine + NAD+ <=> Enzyme N6-(lipoyl)lysine + NADH + H+ (R07618, EC 1.8.1.4). Catalysed by dihydrolipoyl dehydrogenase: lpdA.

Other genes on the map
- L0669_14270: carbon-nitrogen hydrolase [K12251; EC 3.5.1.53]

Modules complete in this genome
- Lysine biosynthesis, DAP aminotransferase pathway, aspartate => lysine (M00527)
- Valine/isoleucine biosynthesis, pyruvate => valine / 2-oxobutanoate => isoleucine (M00019)
- Cysteine biosynthesis, serine => cysteine (M00021)
- Tryptophan biosynthesis, chorismate => tryptophan (M00023)
- C10-C20 isoprenoid biosynthesis, bacteria (M00364)
- Histidine biosynthesis, PRPP => histidine (M00026)
- Glyoxylate cycle (M00012)
- Pantothenate biosynthesis, valine/L-aspartate => pantothenate (M00119)
- Threonine biosynthesis, aspartate => homoserine => threonine (M00018)
- Heme biosynthesis, plants and bacteria, glutamate => heme (M00121)
- Leucine biosynthesis, 2-oxoisovalerate => 2-oxoisocaproate (M00432)
- dTDP-L-Rha biosynthesis, Glc-1P => dTDP-L-Rha (M00793)
- Zeaxanthin biosynthesis, lycopene => beta-carotene => zeaxanthin (M01045)
